ijo1366_reduced (dmccloskey/SBaaS), a genome-scale metabolic model of Escherichia coli str. K-12 substr. MG1655: subsystems with one or two reactions

Cell Envelope Biosynthesis
- 2 D-Alanine + ATP => ADP + H+ + D-Alanyl-D-alanine + Phosphate in the cytoplasm. D-alanine-D-alanine ligase (reversible) (EC 6.3.2.4), encoded by ddlA or ddlB.
- D-Glucose 1-phosphate + UTP + H+ => Diphosphate + UDPglucose in the cytoplasm. UTP-glucose-1-phosphate uridylyltransferase (irreversible) (EC 2.7.7.64, 2.7.7.9), encoded by galU.

Transport, Outer Membrane
- Cob(I)alamin [extracellular] + H+ [periplasm] => H+ [cytoplasm] + Cob(I)alamin [periplasm]. Cob(1)alamin transport via ton system (extermal), encoded by btuB and (tonB and exbD and exbB).
- D-Glucose [extracellular] => D-Glucose [periplasm]. D-glucose transport via diffusion (extracellular to periplasm) irreversible, encoded by lamB.

Histidine Metabolism
- ATP + alpha-D-Ribose 5-phosphate => AMP + 5-Phospho-alpha-D-ribose 1-diphosphate + H+ in the cytoplasm. phosphoribosylpyrophosphate synthetase (EC 2.7.6.1), encoded by prs.
- 5-Phospho-alpha-D-ribose 1-diphosphate + AMP + H+ => alpha-D-Ribose 5-phosphate + ATP in the cytoplasm. PRPPS_reverse, encoded by prs.